One subsystem of EMBL GEMs Gemella sanguinis ATCC 700632, a genome-scale metabolic model of Gemella sanguinis ATCC 700632: 7 reactions and 8 genes.
The model file names no subsystems; reactions are grouped by the subsystem or pathway that their identifiers have in BiGG, VMH, KEGG or MetaCyc, so a group may be only a fragment of its pathway.

1. Alanine racemase, EC 5.1.1.1
   L-Alanine <-> D-Alanine  (cytosol)
   Genes: alr or ACWOBU_RS02025

2. D-Amino acid dehydrogenase, EC 1.4.99.1
   D-Alanine + FAD + H2O -> FADH2 + Ammonium + Pyruvate  (cytosol)
   Genes: ACWOBU_RS05670

3. L-alanine transaminase, EC 2.6.1.2
   2-Oxoglutarate + L-Alanine <-> L-Glutamate + Pyruvate  (cytosol)
   Genes: ACWOBU_RS02920

4. Aspartate transaminase, EC 2.6.1.1
   2-Oxoglutarate + L-Aspartate <-> L-Glutamate + Oxaloacetate  (cytosol)
   Genes: ACWOBU_RS06410

5. Aspartate semialdehyde dehydrogenase  irreversible, EC 1.2.1.11
   4-Phospho-L-aspartate + H+ + NADPH -> L-Aspartate 4-semialdehyde + NADP+ + Phosphate  (cytosol)
   Genes: asd

6. L-asparaginase, EC 3.5.1.38
   L-Asparagine + H2O -> L-Aspartate + Ammonium  (cytosol)
   Genes: ACWOBU_RS06810

7. Asparagine synthase (glutamine-hydrolysing), EC 6.3.5.4
   L-Aspartate + ATP + L-Glutamine + H2O -> AMP + L-Asparagine + L-Glutamate + H+ + Diphosphate  (cytosol)
   Genes: purF

Subsystem: Alanine and Aspartate Metabolism